Alcanivorax-pacificus (paromita98/RECONSTRUCTION-OF-GENOME-SCALE-METABOLIC-MODEL): fatty acid alpha-oxidation I (plants)
Organism: Isoalcanivorax pacificus
23 reactions and 9 genes.

1. 2,5-dioxopentanoate:NADP+ 5-oxidoreductase (rxn00196_c0), EC 1.2.1.3, 1.1.1.70
   H2O + NADP + 2,5-Dioxopentanoate <=> 2 H+ + 2-Oxoglutarate + NADPH  (cytosol)
   Genes: NZ_CP004387_1_122227_120842 or NZ_CP004387_1_1313440_1312046 or NZ_CP004387_1_1556292_1557737 or NZ_CP004387_1_1605592_1607118 or NZ_CP004387_1_2084304_2082997 or NZ_CP004387_1_2840648_2839215 or NZ_CP004387_1_773321_771885
   KEGG R00264; MetaNetX MNXR106443

2. Acetaldehyde:NAD+ oxidoreductase (rxn00506_c0), EC 1.2.1.5
   H2O + NAD + Acetaldehyde => 2 H+ + NADH + Acetate  (cytosol)
   Genes: NZ_CP004387_1_122227_120842 or NZ_CP004387_1_1313440_1312046 or NZ_CP004387_1_1556280_1557737 or NZ_CP004387_1_1605592_1607118 or NZ_CP004387_1_2084304_2082997 or NZ_CP004387_1_773321_771885
   KEGG R00710; MetaNetX MNXR95749

3. 3-aminopropanal:NAD+ oxidoreductase (rxn00653_c0), EC 1.2.1.5
   2 H+ + NADH + beta-Alanine <=> H2O + NAD + 3-Aminopropanal  (cytosol)
   Genes: NZ_CP004387_1_122227_120842 or NZ_CP004387_1_1313440_1312046 or NZ_CP004387_1_1556280_1557737 or NZ_CP004387_1_1605592_1607118 or NZ_CP004387_1_2084304_2082997 or NZ_CP004387_1_773321_771885
   KEGG R00904; MetaNetX MNXR95748

4. D-Glyceraldehyde:NAD+ oxidoreductase (rxn01286_c0), EC 1.2.1.3, 1.1.1.70
   H2O + NAD + D-Glyceraldehyde => 2 H+ + NADH + Glycerate  (cytosol)
   Genes: NZ_CP004387_1_122227_120842 or NZ_CP004387_1_1313440_1312046 or NZ_CP004387_1_1556292_1557737 or NZ_CP004387_1_1605592_1607118 or NZ_CP004387_1_2084304_2082997 or NZ_CP004387_1_773321_771885
   KEGG R01752; MetaNetX MNXR100310

5. 4-Aminobutyraldehyde:NAD+ oxidoreductase (rxn01459_c0), EC 1.2.1.3, 1.1.1.70
   H2O + NADP + 4-Aminobutanal => 2 H+ + NADPH + GABA  (cytosol)
   Genes: NZ_CP004387_1_122227_120842 or NZ_CP004387_1_1313440_1312046 or NZ_CP004387_1_1556292_1557737 or NZ_CP004387_1_1605592_1607118 or NZ_CP004387_1_2084304_2082997 or NZ_CP004387_1_773321_771885
   KEGG R01986; MetaNetX MNXR94991

6. 4-aminobutanal:NAD+ 1-oxidoreductase (rxn01851_c0), EC 1.2.1.3, 1.1.1.70
   H2O + NAD + 4-Aminobutanal => 2 H+ + NADH + GABA  (cytosol)
   Genes: NZ_CP004387_1_122227_120842 or NZ_CP004387_1_1313440_1312046 or NZ_CP004387_1_1556292_1557737 or NZ_CP004387_1_1605592_1607118 or NZ_CP004387_1_2084304_2082997 or NZ_CP004387_1_773321_771885
   KEGG R02549; MetaNetX MNXR95191

7. Indole-3-acetaldehyde:NAD+ oxidoreductase (rxn01937_c0), EC 1.2.1.3, 1.1.1.70
   H2O + NAD + Indoleacetaldehyde <=> 2 H+ + NADH + Indoleacetate  (cytosol)
   Genes: NZ_CP004387_1_122227_120842 or NZ_CP004387_1_1313440_1312046 or NZ_CP004387_1_1556292_1557737 or NZ_CP004387_1_1605592_1607118 or NZ_CP004387_1_2084304_2082997 or NZ_CP004387_1_773321_771885
   KEGG R02678; MetaNetX MNXR95744

8. 2-Propyn-1-al:NAD+ oxidoreductase (rxn02106_c0), EC 1.2.1.3, 1.1.1.70
   H2O + NAD + 2-Propyn-1-al <=> 2 H+ + NADH + Propynoate  (cytosol)
   Genes: NZ_CP004387_1_122227_120842 or NZ_CP004387_1_1313440_1312046 or NZ_CP004387_1_1556292_1557737 or NZ_CP004387_1_1605592_1607118 or NZ_CP004387_1_2084304_2082997 or NZ_CP004387_1_773321_771885
   KEGG R02940; MetaNetX MNXR107839

9. D-Glucuronolactone:NAD+ oxidoreductase (rxn02122_c0), EC 1.2.1.3, 1.1.1.70
   2 H2O + NAD + Glucurone => 3 H+ + NADH + D-Glucarate  (cytosol)
   Genes: NZ_CP004387_1_122227_120842 or NZ_CP004387_1_1313440_1312046 or NZ_CP004387_1_1556292_1557737 or NZ_CP004387_1_1605592_1607118 or NZ_CP004387_1_2084304_2082997 or NZ_CP004387_1_773321_771885
   KEGG R02957; MetaNetX MNXR95753

10. 4-Trimethylammoniobutanal:NAD+ 1-oxidoreductase (rxn02350_c0), EC 1.2.1.47
   H2O + NAD + 4-Trimethylammoniobutanal <=> 2 H+ + NADH + gamma-butyrobetaine  (cytosol)
   Genes: NZ_CP004387_1_122227_120842 or NZ_CP004387_1_1313383_1312028 or NZ_CP004387_1_1556292_1557737 or NZ_CP004387_1_1605592_1607118 or NZ_CP004387_1_2084304_2082997 or NZ_CP004387_1_2840648_2839215 or NZ_CP004387_1_773321_771885
   KEGG R03283; MetaNetX MNXR108074

11. 3,4-Dihydroxyphenylacetaldehyde:NAD+ oxidoreductase (rxn02364_c0), EC 1.2.1.5
   H2O + NAD + Protocatechuatealdehyde <=> 2 H+ + NADH + Homoprotocatechuate  (cytosol)
   Genes: NZ_CP004387_1_122227_120842 or NZ_CP004387_1_1313440_1312046 or NZ_CP004387_1_1556280_1557737 or NZ_CP004387_1_1605592_1607118 or NZ_CP004387_1_2084304_2082997 or NZ_CP004387_1_773321_771885
   KEGG R03300; MetaNetX MNXR94831

12. (S)-Methylmalonate semialdehyde:NAD+ oxidoreductase (rxn02729_c0), EC 1.2.1.3, 1.1.1.70
   H2O + NAD + 3-Oxo-2-methylpropanoate <=> 2 H+ + NADH + Methylmalonate  (cytosol)
   Genes: NZ_CP004387_1_122227_120842 or NZ_CP004387_1_1313440_1312046 or NZ_CP004387_1_1556292_1557737 or NZ_CP004387_1_1605592_1607118 or NZ_CP004387_1_2084304_2082997 or NZ_CP004387_1_773321_771885

13. Imidazole acetaldehyde:NAD+ oxidoreductase (rxn02853_c0), EC 1.2.1.3, 1.1.1.70
   H2O + NAD + Imidazole acetaldehyde <=> 2 H+ + NADH + 4-Imidazoleacetate  (cytosol)
   Genes: NZ_CP004387_1_122227_120842 or NZ_CP004387_1_1313440_1312046 or NZ_CP004387_1_1556292_1557737 or NZ_CP004387_1_1605592_1607118 or NZ_CP004387_1_2084304_2082997 or NZ_CP004387_1_773321_771885
   KEGG R04065; MetaNetX MNXR95745

14. 3alpha,7alpha-Dihydroxy-5beta-cholestan-26-al:NAD+ oxidoreductase (rxn03106_c0), EC 1.2.1.3, 1.1.1.70
   H2O + NAD + 3alpha,7alpha-Dihydroxy-5beta-cholestan-26-al <=> 2 H+ + NADH + 3alpha,7alpha-Dihydroxy-5beta-cholestanate  (cytosol)
   Genes: NZ_CP004387_1_122227_120842 or NZ_CP004387_1_1313440_1312046 or NZ_CP004387_1_1556292_1557737 or NZ_CP004387_1_1605592_1607118 or NZ_CP004387_1_2084304_2082997 or NZ_CP004387_1_773321_771885
   KEGG R04506; MetaNetX MNXR108934

15. 3,4-Dihydroxymandelaldehyde:NAD+ oxidoreductase (rxn03335_c0), EC 1.2.1.5
   H2O + NAD + 3,4-Dihydroxymandelaldehyde <=> 2 H+ + NADH + Dihydroxymandelic acid  (cytosol)
   Genes: NZ_CP004387_1_122227_120842 or NZ_CP004387_1_1313440_1312046 or NZ_CP004387_1_1556280_1557737 or NZ_CP004387_1_1605592_1607118 or NZ_CP004387_1_2084304_2082997 or NZ_CP004387_1_773321_771885
   KEGG R04882; MetaNetX MNXR109188

16. 3-Methoxy-4-hydroxyphenylglycolaldehyde:NAD+ oxidoreductase (rxn03343_c0), EC 1.2.1.5
   H2O + NAD + 3-Methoxy-4-hydroxyphenylglycolaldehyde <=> 2 H+ + NADH + Vanillylmandelic acid  (cytosol)
   Genes: NZ_CP004387_1_122227_120842 or NZ_CP004387_1_1313440_1312046 or NZ_CP004387_1_1556280_1557737 or NZ_CP004387_1_1605592_1607118 or NZ_CP004387_1_2084304_2082997 or NZ_CP004387_1_773321_771885
   KEGG R04891; MetaNetX MNXR109196

17. 5-Hydroxyindoleacetaldehyde:NAD+ oxidoreductase (rxn03354_c0), EC 1.2.1.3, 1.1.1.70
   H2O + NAD + 5-Hydroxyindoleacetaldehyde <=> 2 H+ + NADH + 5-Hydroxyindoleacetate  (cytosol)
   Genes: NZ_CP004387_1_122227_120842 or NZ_CP004387_1_1313440_1312046 or NZ_CP004387_1_1556292_1557737 or NZ_CP004387_1_1605592_1607118 or NZ_CP004387_1_2084304_2082997 or NZ_CP004387_1_773321_771885
   KEGG R04903; MetaNetX MNXR109205

18. N4-Acetylaminobutanal:NAD+ oxidoreductase (rxn03423_c0), EC 1.2.1.3, 1.1.1.70
   H2O + NAD + N4-Acetylaminobutanal <=> 2 H+ + NADH + 4-Acetamidobutanoate  (cytosol)
   Genes: NZ_CP004387_1_122227_120842 or NZ_CP004387_1_1313440_1312046 or NZ_CP004387_1_1556292_1557737 or NZ_CP004387_1_1605592_1607118 or NZ_CP004387_1_2084304_2082997 or NZ_CP004387_1_773321_771885
   KEGG R05050; MetaNetX MNXR101805

19. Chloroacetaldehyde:NAD+ oxidoreductase (rxn03598_c0), EC 1.2.1.3, 1.1.1.70
   H2O + NAD + 2-Chloroethanal <=> 2 H+ + NADH + Chloroacetic acid  (cytosol)
   Genes: NZ_CP004387_1_122227_120842 or NZ_CP004387_1_1313440_1312046 or NZ_CP004387_1_1556292_1557737 or NZ_CP004387_1_1605592_1607118 or NZ_CP004387_1_2084304_2082997 or NZ_CP004387_1_773321_771885
   KEGG R05286; MetaNetX MNXR109457

20. Aldehyde:NAD+ oxidoreductase (rxn04234_c0), EC 1.2.1.3, 1.1.1.70
   H2O + NAD + Perillaldehyde <=> 2 H+ + NADH + Perillic acid  (cytosol)
   Genes: NZ_CP004387_1_122227_120842 or NZ_CP004387_1_1313440_1312046 or NZ_CP004387_1_1556292_1557737 or NZ_CP004387_1_1605592_1607118 or NZ_CP004387_1_2084304_2082997 or NZ_CP004387_1_773321_771885
   KEGG R06366; MetaNetX MNXR110183

21. 1-octanal dehydrogenase (NAD+) (rxn09975_c0), EC 1.2.1.3, 1.1.1.70
   H2O + NAD + octanal <=> 2 H+ + NADH + octanoate  (cytosol)
   Genes: NZ_CP004387_1_122227_120842 or NZ_CP004387_1_1313440_1312046 or NZ_CP004387_1_1556292_1557737 or NZ_CP004387_1_1605592_1607118 or NZ_CP004387_1_2084304_2082997 or NZ_CP004387_1_773321_771885
   MetaNetX MNXR95760

22. fatty aldehyde dehydrogenase (rxn19124_c0), EC 1.2.1.3, 1.1.1.70
   H2O + NAD + 1-Octanal <=> 2 H+ + NADH + octanoate  (cytosol)
   Genes: NZ_CP004387_1_122227_120842 or NZ_CP004387_1_1313440_1312046 or NZ_CP004387_1_1556292_1557737 or NZ_CP004387_1_1605592_1607118 or NZ_CP004387_1_2084304_2082997 or NZ_CP004387_1_773321_771885

23. 3-Butyn-1-al:NAD+ oxidoreductase (rxn33160_c0), EC 1.2.1.3, 1.1.1.70
   H2O + NAD + 3-Butyn-1-al <=> 2 H+ + NADH + 3-Butynoate  (cytosol)
   Genes: NZ_CP004387_1_122227_120842 or NZ_CP004387_1_1313440_1312046 or NZ_CP004387_1_1556292_1557737 or NZ_CP004387_1_1605592_1607118 or NZ_CP004387_1_2084304_2082997 or NZ_CP004387_1_773321_771885